One subsystem of Path2Models BMID000000141327, a genome-scale metabolic model of Enterobacter aerogenes (strain ATCC 13048 / DSM 30053 / JCM 1235 / KCTC 2190 / NBRC 13534 / NCIMB 10102 / NCTC 10006): 10 reactions and 14 genes.
The model assigns no subsystems; reactions are grouped by the KEGG pathway of their KEGG reaction, so a group may be only a fragment of its pathway. Arrows are two-way because the pipeline did not curate directions.

1. 5,10-Methylenetetrahydrofolate:glycine hydroxymethyltransferase, EC 2.1.2.1
   (6R)-5,10-methylenetetrahydrofolate + H2O + glycine <-> L-serine + (6S)-5,6,7,8-tetrahydrofolate  (intracellular)
   Genes: EAE_00830 or EAE_02895 or MetaCyc_GHNA_3059_MONOMER or MetaCyc_GHNA_170_MONOMER

2. (5-Glutamyl)-peptide:amino-acid 5-glutamyltransferase, EC 2.3.2.2
   H2O + gamma-Glutamyl-beta-cyanoalanine <-> H(+) + 3-cyano-L-alaninate + L-glutamate  (intracellular)
   Genes: EAE_05445 or EAE_19155

3. gamma-Glutamyl-beta-aminopropiononitrile amidohydrolase, EC 2.3.2.2
   H2O + gamma-glutamyl-beta-aminopropiononitrile <-> β-aminopropionitrile + L-glutamate  (intracellular)
   Genes: EAE_05445 or EAE_19155

4. RXN-5341.c, EC 3.2.1.21
   H2O + linamarin <-> beta-D-glucose + 2-hydroxy-2-methylpropanenitrile  (intracellular)
   Genes: EAE_21380 or EAE_23815

5. RXN-9674.c, EC 3.2.1.21
   beta-D-glucose + (2R)-2-hydroxy-2-methylbutanenitrile <-> lotaustralin + H2O  (intracellular)
   Genes: EAE_21380 or EAE_23815

6. RXN-9588.c, EC 3.2.1.-, 3.2.1.21
   H2O + dhurrin <-> beta-D-glucose + (S)-4-hydroxymandelonitrile  (intracellular)
   Genes: EAE_21380 or EAE_23815

7. amygdalin beta-glucosidase, EC 3.2.1.117, 3.2.1.21
   H2O + (R)-amygdalin <-> (R)-prunasin + D-glucopyranose  (intracellular)
   Genes: EAE_21380 or EAE_23815

8. (R)-Prunasin beta-D-glucohydrolase, EC 3.2.1.118, 3.2.1.21
   H2O + (R)-prunasin <-> mandelonitrile + D-glucopyranose  (intracellular)
   Genes: EAE_21380 or EAE_23815

9. L-aspartate:ammonia ligase (AMP-forming), EC 6.3.1.1, 6.3.5.4
   H(+) + diphosphate(3-) + AMP + L-asparagine zwitterion <-> NH4(+) + ATP + L-aspartate(1-)  (intracellular)
   Genes: EAE_07225 or EAE_13970 or EAE_21695 or MetaCyc_GHNA_2853_MONOMER or MetaCyc_GHNA_1459_MONOMER

10. L-Asparagine amidohydrolase, EC 3.5.1.1, 3.5.1.38, 3.5.5.4
   NH4(+) + L-aspartate(1-) <-> L-asparagine zwitterion + H2O  (intracellular)
   Genes: EAE_21695 or EAE_07225 or EAE_13970 or MetaCyc_GHNA_4401_MONOMER

Genes: EAE_07225, EAE_13970, EAE_21695, MetaCyc_GHNA_2853_MONOMER, MetaCyc_GHNA_1459_MONOMER, MetaCyc_GHNA_4401_MONOMER, EAE_00830, EAE_02895, MetaCyc_GHNA_3059_MONOMER, MetaCyc_GHNA_170_MONOMER, EAE_05445, EAE_19155, EAE_21380, EAE_23815

Subsystem: Cyanoamino acid metabolism